One subsystem of SRR9222076.asm1 (Gibbons-Lab/2021_microbiome_course_data), a genome-scale metabolic model of an organism or community that the file does not name: 5 reactions.
The model file names no subsystems; reactions are grouped by the subsystem or pathway that their identifiers have in BiGG, VMH, KEGG or MetaCyc, so a group may be only a fragment of its pathway.

reaction | equation | compartment | EC | gene rule | PMID
4 hydroxybenzoate NADPHoxygen oxidoreductase  3 hydroxylating | 4-Hydroxybenzoate + H+ + NADPH + O2 → 3,4-Dihydroxybenzoate + H2O + NADP+ | cytosol | 1.14.13.2, 1.14.13.33 | - | -
Protocatechuate 3 4 dioxygenase | 3,4-Dihydroxybenzoate + O2 → Cis,cis-Butadiene-1,2,4-tricarboxylate + 2 H+ | cytosol | 1.13.11.3 | - | -
3 carboxy cis cis muconate cycloisomerase | Cis,cis-Butadiene-1,2,4-tricarboxylate + H+ → 4-Carboxymuconolactone | cytosol | 5.5.1.2 | - | -
3-oxoadipate enol-lactone hydrolase | 5-Oxo-4,5-dihydrofuran-2-acetate + H2O → 3-Oxoadipate + H+ | cytosol | 3.1.1.24 | - | -
3-oxoadipate CoA-transferase | 3-Oxoadipate + Succinyl-CoA → 3-Oxoadipyl-CoA + Succinate | cytosol | 2.8.3.6 | - | -

Subsystem: Aromatic Compounds Degradation, B Ketoadipate pathway